One subsystem of AGORA2 Escherichia coli p0305293 15, a genome-scale metabolic model of Escherichia coli p0305293 15, version 2.01: 15 reactions and 16 genes.

1. 5aizc decarboxylase, EC 4.1.1.21
   5-amino-1-(5-phospho-D-ribosyl)imidazole-4-carboxylate + H+ -> 5-amino-1-(5-phospho-D-ribosyl)imidazole + CO2  (cytosol)
   Genes: (ECP030529315_RS02510 and ECP030529315_RS02505) or ECP030529315_RS02505 or ECP030529315_RS02510

2. Adenosine Deaminase, EC 3.5.4.4
   Adenosine + H2O + H+ -> Inosine + Ammonium  (cytosol)
   Genes: ECP030529315_RS08730

3. Purine-Nucleoside Phosphorylase (Inosine), EC 2.4.2.1, 2.4.2.15
   Inosine + phosphate <-> Hypoxanthine + alpha-D-Ribose 1-phosphate  (cytosol)
   Genes: ECP030529315_RS24525

4. Purine-Nucleoside Phosphorylase (Deoxyinosine), EC 2.4.2.1, 2.4.2.4
   Deoxyinosine + phosphate <-> 2-Deoxy-D-ribose 1-phosphate + Hypoxanthine  (cytosol)
   Genes: ECP030529315_RS24525

5. Purine-Nucleoside Phosphorylase (Deoxyadenosine), EC 2.4.2.1
   2-deoxyadenosine + phosphate <-> 2-Deoxy-D-ribose 1-phosphate + Adenine  (cytosol)
   Genes: ECP030529315_RS24525

6. Purine-Nucleoside Phosphorylase (Deoxyguanosine), EC 2.4.2.1, 2.4.2.4
   Deoxyguanosine + phosphate <-> 2-Deoxy-D-ribose 1-phosphate + Guanine  (cytosol)
   Genes: ECP030529315_RS24525

7. Guanine Deaminase, EC 3.5.4.3
   Guanine + H2O + H+ -> Ammonium + Xanthine  (cytosol)
   Genes: ECP030529315_RS15570

8. Xanthine phosphoribosyltransferase, reversible, EC 2.4.2.22, 2.4.2.8
   Diphosphate + Xanthosine 5-phosphate <-> 5-Phospho-alpha-D-ribose 1-diphosphate + Xanthine  (cytosol)
   Genes: ECP030529315_RS00600 or ECP030529315_RS01205

9. Xanthine:NAD+ Oxidoreductase, EC 1.17.1.4
   H2O + NAD+ + Xanthine -> H+ + NADH + Urate  (cytosol)
   Genes: ECP030529315_RS01290 or (ECP030529315_RS15485 and ECP030529315_RS15490 and ECP030529315_RS15495)

10. Purine-Nucleoside Phosphorylase (Guanosine), EC 2.4.2.1, 2.4.2.15
   Guanosine + phosphate <-> Guanine + alpha-D-Ribose 1-phosphate  (cytosol)
   Genes: ECP030529315_RS24525

11. adenosine hydrolase, EC 3.2.2.8
   Adenosine + H2O -> Adenine + D-ribose  (cytosol)
   Genes: ECP030529315_RS00120 or ECP030529315_RS11620

12. allantoinase, EC 3.5.2.5
   Allantoin + H2O -> allantoate + H+  (cytosol)
   Genes: ECP030529315_RS02455

13. 5-Nucleotidase (IMP), EC 3.1.3.5, 3.1.3.99
   H2O + IMP -> Inosine + phosphate  (cytosol)
   Genes: ECP030529315_RS02270

14. ureidoglycolate dehydrogenase, EC 1.1.1.154
   NAD+ + (-)-Ureidoglycolate -> H+ + NADH + Oxalureate  (cytosol)
   Genes: ECP030529315_RS02480

15. (S)-urdglyc[c]:nad[c]P+ oxidoreductase, EC 1.1.1.154
   NADP+ + (-)-Ureidoglycolate <-> H+ + NADPH + Oxalureate  (cytosol)
   Genes: ECP030529315_RS02480

Subsystem: Purine catabolism